Path2Models BMID000000142799: Porphyrin and chlorophyll metabolism
Organism: Lactobacillus buchneri CD034
3 reactions and 4 genes.
The model assigns no subsystems; reactions are grouped by the KEGG pathway of their KEGG reaction, so a group may be only a fragment of its pathway. Arrows are two-way because the pipeline did not curate directions.

- bis(beta-glucosyluronate)bilirubin + 2 H2O + 3 AH2 <-> 2 D-glucopyranuronate + 3 an oxidized electron acceptor + D-Urobilinogen in the intracellular. Bilirubin beta-diglucuronide glucuronosohydrolase (EC 1.-.-.-, 3.2.1.31), encoded by LBUCD034_0248 or LBUCD034_1934.
- 2 H(+) + heme b <-> Fe(2+) + Protoporphyrin in the intracellular. protoheme ferro-lyase (protoporphyrin-forming) (EC 4.99.1.1), encoded by LBUCD034_0179.
- ATP + L-glutamate + tRNA(Glu) <-> diphosphate(3-) + AMP + L-glutamyl-tRNA(Glu) in the intracellular. L-glutamate:tRNA(Glu) ligase (AMP-forming) (EC 6.1.1.17, 6.1.1.24), encoded by LBUCD034_1528.

Genes: LBUCD034_0248, LBUCD034_1934, LBUCD034_0179, LBUCD034_1528